One subsystem of AGORA2 Salmonella enterica subsp enterica serovar Virchow str SL491, a genome-scale metabolic model of Salmonella enterica subsp enterica serovar Virchow str SL491, version 2.01: 4 reactions and 9 genes.

1. geranyl-diphosphate diphosphate-lyase [(3R)-linalool-forming]
   Geranyl diphosphate + H2O <-> (3R)-Linalool + Diphosphate  (cytosol)
   Genes: SEV_RS19600 or WP_000424187.1

2. geranial:NAD+ oxidoreductase
   H2O + NAD+ + trans-Citral <-> Geranic acid + 2 H+ + NADH  (cytosol)
   Genes: WP_001289138.1 or SEV_RS06900 or WP_000799940.1

3. 3-hydroxy-5-methylhex-4-enoyl-CoA:NAD+ oxidoreductase
   3-Hydroxy-5-methylhex-4-enoyl-CoA + NAD+ <-> 5-Methyl-3-oxo-4-hexenoyl-CoA + H+ + NADH  (cytosol)
   Genes: SEV_RS04440 or SEV_RS12520

4. 3-hydroxy-3-(4-methylpent-3-en-1-yl)glutaryl-CoA acetate-lyase
   3-Hydroxy-3-(4-methylpent-3-en-1-yl)glutaryl-CoA <-> 7-Methyl-3-oxo-6-octenoyl-CoA + Acetate  (cytosol)
   Genes: SEV_RS07860 or WP_001029667.1

Genes: SEV_RS19600, WP_000424187.1, WP_001289138.1, SEV_RS06900, WP_000799940.1, SEV_RS04440, SEV_RS12520, SEV_RS07860, WP_001029667.1

Subsystem: Geraniol degradation